A KEGG organism pathway
Organism: Paenibacillus polymyxa M1 (Prokaryotes > Bacteria > Bacilli > Paenibacillus)
Derived from the reference map by orthology, which does not show that the pathway is active here.

[Genes]
  srfJ1 (PPM_0644): O-Glycosyl hydrolase family 30 [K01201; EC 3.2.1.45]
  srfJ3 (PPM_0899): O-Glycosyl hydrolase family 30 [K01201; EC 3.2.1.45]
  gusB (PPM_2435): beta-glucuronidase [K01195; EC 3.2.1.31]
  bmnA (PPM_1780): beta-mannosidase [K01192; EC 3.2.1.25]
  hyl (PPM_0365): putative hyaluronidase [K01197; EC 3.2.1.35]

The pathway described above: Lysosome - Paenibacillus polymyxa M1
KEGG pathway ppo04142
Class: Cellular Processes > Transport and catabolism
